Galactose metabolism in Lactobacillus iners
Subsystem of 147802.91 (emmamglass/ProbioticsAndWomensHealth), a genome-scale metabolic model of Lactobacillus iners. It holds 12 reactions and 17 genes.
The model file names no subsystems; reactions are grouped by the subsystem or pathway that their identifiers have in BiGG, VMH, KEGG or MetaCyc, so a group may be only a fragment of its pathway.
Identifiers like lamy:B1745_04870 are KEGG genes, often of other species, which seem to stand in for this genome's matching genes.

reaction | equation | compartment | EC | gene rule | PMID
rxn33488_c: Sucrose Alpha-Glucohydrolase | H2O + Sucrose <-> D-Fructose + ALPHA-D-GLUCOSE | cytosol | 3.2.1.10, 3.2.1.20, 3.2.1.26 | lamy:B1745_04870 or cbe:Cbei_0735 or lcr:LCRIS_01897 or lga:LGAS_0518 or lhd:HUO_01730 | -
rxn35560_c: Lactose galactohydrolase | beta-Lactose + H2O <-> beta D-Galactose + ALPHA-D-GLUCOSE | cytosol | 3.2.1.108 | csep:CP523_04000 | -
rxn06934_c: Protein-N(pai)-phosphohistidine:sugar N(pai)-phosphotransferase | Dulcose + Protein N-pros-phosphohistidine <-> Galactitol 1-phosphate + Protein histidine | cytosol | 2.7.1.69 | lkl:DKL58_03315 or lae:LBAT_0303 or lae:LBAT_0301 | -
rxn15459_c: Protein-N(pai)-phosphohistidine:sugar N(pai)-phosphotransferase | beta-Lactose + Protein N-pros-phosphohistidine <-> Lactose-6-phosphate + Protein histidine | cytosol | 2.7.1.69 | ssb:SSUBM407_0516 or sdq:SDSE167_0944 | -
rxn02332_c: Lactose 6-phosphate 6-phosphogalactohydrolase | Lactose-6-phosphate + H2O <-> 6-Phospho-D-galactose + beta-D-Glucose | cytosol | 3.2.1.85 | smu:SMU_1490 | -
rxn02318_c: D-Galactose 6-phosphate ketol-isomerase | 6-Phospho-D-galactose <-> D-Tagatose 6-phosphate | cytosol | 5.3.1.26 | lga:LGAS_0492 or lga:LGAS_0493 | -
rxn32803_c: CTP:D-Tagatose 6-phosphate 1-phosphotransferase | D-Tagatose 6-phosphate + CTP <-> D-Tagatose 1,6-biphosphate + H+ + CDP | cytosol | 2.7.1.11 | ljf:FI9785_1130 | -
rxn32571_c: ITP:D-Tagatose 6-phosphate 1-phosphotransferase | ITP + D-Tagatose 6-phosphate <-> H+ + IDP + D-Tagatose 1,6-biphosphate | cytosol | 2.7.1.11 | ljf:FI9785_1130 | -
rxn32492_c: UTP:D-Tagatose 6-phosphate 1-phosphotransferase | UTP + D-Tagatose 6-phosphate <-> UDP + H+ + D-Tagatose 1,6-biphosphate | cytosol | 2.7.1.11 | ljf:FI9785_1130 | -
rxn33087_c: ATP:D-tagatose-6-phosphate 1-phosphotransferase | ATP + D-Tagatose 6-phosphate <-> ADP + H+ + D-Tagatose 1,6-biphosphate | cytosol | 2.7.1.11, 2.7.1.144, 2.7.1.56 | ljf:FI9785_1130 | -
rxn00787_c: D-Tagatose 1,6-Bisphosphate D-Glyceraldehyde-3-Phosphate-Lyase (Glycerone-Phosphate-Forming) | D-Tagatose 1,6-biphosphate <-> Glycerone-phosphate + Glyceraldehyde3-phosphate | cytosol | 4.1.2.40 | lga:LGAS_0145 | -
rxn38829_c: 4-epimerase | UDP-glucose <-> UDP-galactose | cytosol | 5.1.3.2 | lke:WANG_0291 | -

Genes: lamy:B1745_04870, cbe:Cbei_0735, lcr:LCRIS_01897, lga:LGAS_0518, lhd:HUO_01730, lkl:DKL58_03315, lae:LBAT_0303, lae:LBAT_0301, csep:CP523_04000, ljf:FI9785_1130, smu:SMU_1490, lga:LGAS_0492, lga:LGAS_0493, ssb:SSUBM407_0516, sdq:SDSE167_0944, lke:WANG_0291, lga:LGAS_0145